Organism: Mus musculus
Category: Metabolic

Summary
A triglyceride (TG, triacylglycerol, TAG, or triacylglyceride) is an ester derived from glycerol and three fatty acids. Triglycerides are the main constituents of body fat in humans and other animals, as well as vegetable fat. They are also present in the blood to enable the bidirectional transference of adipose fat and blood glucose from the liver, and are a major component of human skin oils (Wikipedia). De novo biosynthesis of triglycerides is also known as the phosphatidic acid pathway, and it is mainly associated with the liver and adipose tissue. All membrane-localized enzymes are coloured dark green in the image. First, dihydroxyacetone phosphate (or glycerone phosphate) from glycolysis is used by the cytosolic enzyme glycerol-3-phosphate dehydrogenase [NAD(+)] to synthesize sn-glycerol 3-phosphate. Second, the mitochondrial outer membrane enzyme glycerol-3-phosphate acyltransferase esterifies an acyl-group to the sn-1 position of sn-glycerol 3-phosphate to form 1-acyl-sn-glycerol 3-phosphate (lysophosphatidic acid or LPA). The next three steps are localized to the endoplasmic reticulum membrane. The enzyme 1-acyl-sn-glycerol-3-phosphate acyltransferase converts LPA into phosphatidic acid (1,2-diacyl-sn-glycerol 3-phosphate) by esterifying an acyl-group to the sn-2 position of the glycerol backbone. Next, magnesium-dependent phosphatidate phosphatase catalyzes the conversion of phosphatidic acid into diacylglycerol. Last, the enzyme diacylglycerol O-acyltransferase synthesizes triacylglycerol from diacylglycerol and a fatty acyl-CoA.

Steps
1. NADH + Dihydroxyacetone phosphate + Hydrogen Ion => NAD + Glycerol 3-phosphate; catalysed by Glycerol-3-phosphate dehydrogenase [NAD(+)], cytoplasmic (Gpd1)
2. Glycerol 3-phosphate + Stearidonoyl-CoA => Coenzyme A + LPA(18:4(6Z,9Z,12Z,15Z)/0:0); catalysed by Glycerol-3-phosphate acyltransferase 1, mitochondrial (Gpam)
3. Transport: LPA(18:4(6Z,9Z,12Z,15Z)/0:0) [Mitochondrial Outer Membrane] => LPA(18:4(6Z,9Z,12Z,15Z)/0:0) [Endoplasmic Reticulum Membrane]
4. Arachidonyl-CoA + LPA(18:4(6Z,9Z,12Z,15Z)/0:0) => Coenzyme A + PA(18:4(6Z,9Z,12Z,15Z)/20:4(5Z,8Z,11Z,14Z)); catalysed by 1-acyl-sn-glycerol-3-phosphate acyltransferase beta (Agpat2)
5. Water + PA(18:4(6Z,9Z,12Z,15Z)/20:4(5Z,8Z,11Z,14Z)) => DG(18:4(6Z,9Z,12Z,15Z)/20:4(5Z,8Z,11Z,14Z)/0:0) + Phosphate; catalysed by Phosphatidate phosphatase LPIN1 (Lpin1)
6. DG(18:4(6Z,9Z,12Z,15Z)/20:4(5Z,8Z,11Z,14Z)/0:0) + Docosanoyl-CoA => Coenzyme A + TG(18:4(6Z,9Z,12Z,15Z)/20:4(5Z,8Z,11Z,14Z)/22:0); catalysed by Diacylglycerol O-acyltransferase 1 (Dgat1)

Linked pathways
Glycolysis via Dihydroxyacetone phosphate

Proteins
Diacylglycerol O-acyltransferase 1 (Dgat1, Q9Z2A7); Glycerol-3-phosphate acyltransferase 1, mitochondrial (Gpam, Q61586); Phosphatidate phosphatase LPIN1 (Lpin1, Q91ZP3); 1-acyl-sn-glycerol-3-phosphate acyltransferase beta (Agpat2, Q8K3K7); Glycerol-3-phosphate dehydrogenase [NAD(+)], cytoplasmic (Gpd1, P13707)

Metabolites
Arachidonyl-CoA; Coenzyme A; DG(18:4(6Z,9Z,12Z,15Z)/20:4(5Z,8Z,11Z,14Z)/0:0); Dihydroxyacetone phosphate; Docosanoyl-CoA; Glycerol 3-phosphate; Hydrogen Ion; LPA(18:4(6Z,9Z,12Z,15Z)/0:0); NAD; NADH; PA(18:4(6Z,9Z,12Z,15Z)/20:4(5Z,8Z,11Z,14Z)); Phosphate; Stearidonoyl-CoA; TG(18:4(6Z,9Z,12Z,15Z)/20:4(5Z,8Z,11Z,14Z)/22:0); Water

References
PMID 8944226

Pathway: De Novo Triacylglycerol Biosynthesis TG(18:4(6Z,9Z,12Z,15Z)/20:4(5Z,8Z,11Z,14Z)/22:0) (SMP0067359, PW068369)